220927.3 (emmamglass/ProbioticsAndWomensHealth): Pentose phosphate pathway
Organism: Mycobacterium saskatchewanense
18 reactions and 31 genes.
The model file names no subsystems; reactions are grouped by the subsystem or pathway that their identifiers have in BiGG, VMH, KEGG or MetaCyc, so a group may be only a fragment of its pathway.
Identifiers like salx:SALLE_v1c03860 are KEGG genes, often of other species, which seem to stand in for this genome's matching genes.

- Ribose 1-phosphate <-> alpha-D-Ribose 5-phosphate in the cytosol. Phosphoglucomutase (EC 5.4.2.2, 5.4.2.7), encoded by salx:SALLE_v1c03860 or mmi:MMAR_1591.
- D-Xylulose5-phosphate + alpha-D-Ribose 5-phosphate <-> Glyceraldehyde3-phosphate + Sedoheptulose7-phosphate in the cytosol. Transketolase (EC 2.2.1.1), encoded by mit:OCO_31820 or apv:Apar_0129 or mchi:AN480_28550 or rfa:A3L23_04943.
- D-Xylulose5-phosphate + D-Erythrose4-phosphate <-> Glyceraldehyde3-phosphate + 6-O-phosphonato-beta-D-fructofuranose in the cytosol. D-Fructose 6-phosphate:D-glyceraldehyde-3-phosphate glycolaldehyde transferase (EC 2.2.1.1), encoded by mit:OCO_31820 or apv:Apar_0129 or mchi:AN480_28550 or rfa:A3L23_04943.
- Glyceraldehyde3-phosphate + Sedoheptulose7-phosphate <-> D-fructose-6-phosphate + D-Erythrose4-phosphate in the cytosol. Transaldolase (EC 2.2.1.2), encoded by mfj:MFLOJ_11400.
- deoxyribose-5-phosphate <-> Acetaldehyde + Glyceraldehyde3-phosphate in the cytosol. 2-Deoxy-D-Ribose-5-Phosphate Acetaldehyde-Lyase (D-Glyceraldehyde-3-Phosphate-Forming) (EC 4.1.2.4), encoded by mcx:BN42_20203.
- ATP + Glycerate <-> ADP + H+ + 2-Phospho-D-glycerate in the cytosol. ATP:(R)-glycerate 2-phosphotransferase (EC 2.7.1.-, 2.7.1.165, 2.7.1.31), encoded by mit:OCO_22350 or mfj:MFLOJ_15330 or caer:CSV91_07250.
- D-Ribose + ATP <-> ADP + H+ + ribose-5-phosphate in the cytosol. Ribokinase (EC 2.7.1.15), encoded by mmal:CKJ54_07730 or gta:BCM27_21840.
- ribose-5-phosphate <-> D-Ribulose5-phosphate in the cytosol. 5-phosphoribose isomerase (EC 5.3.1.6), encoded by mshg:MSG_03469.
- 6-Phospho-D-gluconate + NADP <-> NADPH + CO2 + D-Ribulose5-phosphate in the cytosol. Phosphogluconate Dehydrogenase (Decarboxylating) (EC 1.1.1.351, 1.1.1.44), encoded by aot:AcetOri_orf01937 or snu:SPNA45_01674 or mkr:MKOR_00050 or myo:OEM_25520 or mchi:AN480_06855.
- D-Ribulose5-phosphate <-> D-Xylulose5-phosphate in the cytosol. Erythrose-4-Phosphate Epimerase (EC 5.1.3.1), encoded by mtc:MT1452 or mcht:MCHIJ_47270.
- Phosphate + D-Xylulose5-phosphate -> H2O + Glyceraldehyde3-phosphate + Acetylphosphate in the cytosol. D-Xylulose 5-Phosphate D-Glyceraldehyde-3-Phosphate-Lyase (Adding Phosphate; Acetyl-Phosphate-Forming) (EC 4.1.2.22, 4.1.2.9), encoded by mid:MIP_03975.
- ATP + ribose-5-phosphate <-> AMP + H+ + PRPP in the cytosol. 5-phosphoribose pyrophosphorylase (EC 2.7.6.1), encoded by pdx:Psed_2166 or mit:OCO_10430.
- deoxyribose-5-phosphate + ADP + H+ <-> Thyminose + ATP in the cytosol. Deoxyribokinase (EC 2.7.1.15), encoded by mmal:CKJ54_07730 or gta:BCM27_21840.
- NADP + beta-D-Glucose 6-phosphate <-> 6-phospho-D-glucono-1-5-lactone + NADPH + H+ in the cytosol. 6-phosphoglucose dehydrogenase (EC 1.1.1.49), encoded by mpa:MAP_1176c or mchi:AN480_13445 or mit:OCO_11520.
- H2O + 6-phospho-D-glucono-1-5-lactone <-> H+ + 6-Phospho-D-gluconate in the cytosol. 6-Phosphogluconolactonase (EC 3.1.1.31), encoded by mav:MAV_3331.
- GLCN + ATP <-> ADP + H+ + 6-Phospho-D-gluconate in the cytosol. Gluconokinase (EC 2.7.1.12), encoded by mdx:BTO20_17600.
- NADP + beta-D-Glucose <-> Gluconolactone + NADPH + H+ in the cytosol. beta-D-Glucose:NADP+ 1-oxoreductase (EC 1.1.1.119, 1.1.1.47), encoded by mjl:Mjls_2683 or afr:AFE_2225.
- NAD + beta-D-Glucose <-> NADH + H+ + Gluconolactone in the cytosol. beta-D-Glucose:NAD+ 1-oxoreductase (EC 1.1.1.118, 1.1.1.47), encoded by mjl:Mjls_2683 or afr:AFE_2225.